One subsystem of AGORA2 Streptococcus mutans N34, a genome-scale metabolic model of Streptococcus mutans N34, version 2.01: 4 reactions and 3 genes.

reaction | equation | compartment | EC | gene rule | PMID
Dimethylallyltranstransferase | Dimethylallyl diphosphate + Isopentenyl diphosphate -> Geranyl diphosphate + Diphosphate | cytosol | 2.5.1.1 | unknown gene and SMU66_RS05265 and unknown genes | -
Geranyltranstransferase | Geranyl diphosphate + Isopentenyl diphosphate -> Farnesyl diphosphate + Diphosphate | cytosol | 2.5.1.10 | unknown genes and SMU66_RS05265) or SMU66_RS05265 | -
Farnesyltranstransferase (Trans, Trans, Cis-Geranylgeranyl Diphosphate-Generating) | Farnesyl diphosphate + Isopentenyl diphosphate -> Diphosphate + trans,trans,cis-Geranylgeranyl diphosphate | cytosol | 2.5.1.- | SMU66_RS00210 | -
Squalene epoxidase (nad[c]) | H+ + NADH + O2 + squalene -> (S)-2,3-epoxysqualene + H2O + NAD+ | cytosol | - | WP_002263434.1 | -

Genes: SMU66_RS05265, SMU66_RS00210, WP_002263434.1

Subsystem: Cholesterol metabolism